Inositol phosphate metabolism in an organism or community that the file does not name
Subsystem of M_xanthus_V4_efflux_P_B_subtilis (BondonMickael/M_xanthus-E_coli-Predation), a genome-scale metabolic model of an organism or community that the file does not name. It holds 3 reactions and 2 genes.
The model file names no subsystems; reactions are grouped by the subsystem or pathway that their identifiers have in BiGG, VMH, KEGG or MetaCyc, so a group may be only a fragment of its pathway.

1. 1D-myo-Inositol 1-phosphate phosphohydrolase [c] (rxn00881_c), EC 3.1.3.25
   H2O + Inositol 1-phosphate => L-Inositol + Phosphate  (cytosol)
   Genes: MXAN_1914

2. myo-Inositol-1-phosphate synthase [c] (rxn00609_c)
   Inositol 1-phosphate <=> D-glucose-6-phosphate  (cytosol)
   Genes: MXAN_0452

3. 1D-myo-Inositol 4-phosphate phosphohydrolase [c] (rxn00882_c), EC 3.1.3.25
   H2O + Inositol 4-phosphate => L-Inositol + Phosphate  (cytosol)
   Genes: MXAN_1914

Genes: MXAN_1914, MXAN_0452